Cardiolipin Biosynthesis CL(i-14:0/i-16:0/a-13:0/a-15:0) (SMP0062975, PW063934)

Organism: Homo sapiens
Category: Disease

Reactions and transport
1. NADH + Dihydroxyacetone phosphate + Hydrogen Ion => NAD + Glycerol 3-phosphate; catalysed by Glycerol-3-phosphate dehydrogenase [NAD(+)], cytoplasmic (GPD1)
2. Isotetradecanoyl-CoA + Glycerol 3-phosphate => Coenzyme A + LPA(i-14:0/0:0); catalysed by Glycerol-3-phosphate acyltransferase 1, mitochondrial (GPAM)
3. LPA(i-14:0/0:0) + Isohexadecanoyl-CoA => Coenzyme A + PA(i-14:0/i-16:0); catalysed by 1-acyl-sn-glycerol-3-phosphate acyltransferase epsilon (AGPAT5)
4. Cytidine triphosphate + PA(i-14:0/i-16:0) => CDP-DG(i-14:0/i-16:0) + Pyrophosphate; catalysed by Phosphatidate cytidylyltransferase 2 (CDS2); EC 2.7.7.41
5. CDP-DG(i-14:0/i-16:0) + Glycerol 3-phosphate => Cytidine monophosphate + PGP(i-14:0/i-16:0); catalysed by CDP-diacylglycerol--glycerol-3-phosphate 3-phosphatidyltransferase, mitochondrial (PGS1); EC 2.7.8.5
6. Water + PGP(i-14:0/i-16:0) => PG(i-14:0/i-16:0) + Phosphate; catalysed by Phosphatidylglycerophosphatase and protein-tyrosine phosphatase 1 (PTPMT1)
7. CDP-DG(a-13:0/a-15:0) + PG(i-14:0/i-16:0) => Cytidine monophosphate + CL(i-14:0/i-16:0/a-13:0/a-15:0); catalysed by Cardiolipin synthase (CRLS1)

Linked pathways
Glycolysis via Dihydroxyacetone phosphate

Proteins
Phosphatidate cytidylyltransferase 2 (CDS2, O95674); Cardiolipin synthase (CRLS1, Q9UJA2); CDP-diacylglycerol--glycerol-3-phosphate 3-phosphatidyltransferase, mitochondrial (PGS1, Q32NB8); Glycerol-3-phosphate acyltransferase 1, mitochondrial (GPAM, Q9HCL2); Glycerol-3-phosphate dehydrogenase [NAD(+)], cytoplasmic (GPD1, P21695); Phosphatidylglycerophosphatase and protein-tyrosine phosphatase 1 (PTPMT1, Q8WUK0); 1-acyl-sn-glycerol-3-phosphate acyltransferase epsilon (AGPAT5, Q9NUQ2)

Metabolites
CDP-DG(a-13:0/a-15:0); CDP-DG(i-14:0/i-16:0); CL(i-14:0/i-16:0/a-13:0/a-15:0); Coenzyme A; Cytidine monophosphate; Cytidine triphosphate; Dihydroxyacetone phosphate; Glycerol 3-phosphate; Hydrogen Ion; Isohexadecanoyl-CoA; Isotetradecanoyl-CoA; LPA(i-14:0/0:0); NAD; NADH; PA(i-14:0/i-16:0); PG(i-14:0/i-16:0); PGP(i-14:0/i-16:0); Phosphate; Pyrophosphate; Water

Description
Cardiolipin (CL) is an important component of the inner mitochondrial membrane where it constitutes about 20% of the total lipid composition. It is essential for the optimal function of numerous enzymes that are involved in mitochondrial energy metabolism. (Wikipedia) Cardiolipin biosynthesis occurs mainly in the mitochondria, but there also exists an alternative synthesis route for CDP-diacylglycerol that takes place in the endoplasmic reticulum. This second route may supplement this pathway. All membrane-localized enzymes are coloured dark green in the image. First, dihydroxyacetone phosphate (or glycerone phosphate) from glycolysis is used by the cytosolic enzyme glycerol-3-phosphate dehydrogenase [NAD(+)] to synthesize sn-glycerol 3-phosphate. Second, the mitochondrial outer membrane enzyme glycerol-3-phosphate acyltransferase esterifies an acyl-group to the sn-1 position of sn-glycerol 3-phosphate to form 1-acyl-sn-glycerol 3-phosphate (lysophosphatidic acid or LPA). Third, the enzyme 1-acyl-sn-glycerol-3-phosphate acyltransferase converts LPA into phosphatidic acid (PA or 1,2-diacyl-sn-glycerol 3-phosphate) by esterifying an acyl-group to the sn-2 position of the glycerol backbone. PA is then transferred to the inner mitochondrial membrane to continue cardiolipin synthesis. Fourth, magnesium-dependent phosphatidate cytidylyltransferase catalyzes the conversion of PA into CDP-diacylglycerol. Fifth, CDP-diacylglycerol--glycerol-3-phosphate 3-phosphatidyltransferase synthesizes phosphatidylglycerophosphate (PGP). Sixth, phosphatidylglycerophosphatase and protein-tyrosine phosphatase dephosphorylates PGP to form phosphatidylglycerol (PG). Last, cardiolipin synthase catalyzes the synthesis of cardiolipin by transferring a phosphatidyl group from a second CDP-diacylglycerol to PG. It requires a divalent metal cation cofactor. Newly synthesized cardiolipins undergo remodeling, a process carried out by the enzyme tafazzin. A mutated tafazzin gene disrupts this post-synthetic remodeling and causes Barth syndrome (BTHS), an X-linked human disease (PMID: 16973164). BTHS patients seem to lack acyl specificity and consequently, many potential cardiolipin species can exist (PMID: 16226238).

References
PMID 16678169, PMID 21173190, PMID 22409430, PMID 18238778, PMID 16460752, PMID 24549054, PMID 7772607, PMID 14702039, PMID 17974005